Path2Models BMID000000141197: Lysine degradation
Organism: Asticcacaulis excentricus (strain ATCC 15261 / DSM 4724 / VKM B-1370 / CB 48)
9 reactions and 17 genes.
The model assigns no subsystems; reactions are grouped by the KEGG pathway of their KEGG reaction, so a group may be only a fragment of its pathway. Arrows are two-way because the pipeline did not curate directions.

- H2O + crotonoyl-CoA(4-) <=> (S)-3-hydroxybutanoyl-CoA(4-) in the intracellular. (S)-3-Hydroxybutanoyl-CoA hydro-lyase (EC 4.2.1.-, 4.2.1.116, 4.2.1.17, 4.2.1.55), encoded by Astex_1079 or Astex_2034 or MetaCyc_GJ7A_1149_MONOMER or MetaCyc_GJ7A_2054_MONOMER or MetaCyc_GJ7A_2059_MONOMER. KEGG R03026.
- H(+) + NADH(2-) + acetoacetyl-CoA(4-) <=> (S)-3-hydroxybutanoyl-CoA(4-) + NAD(+) in the intracellular. (S)-3-Hydroxybutanoyl-CoA:NAD+ oxidoreductase (EC 1.1.1.157, 1.1.1.211, 1.1.1.35), encoded by Astex_1079 or Astex_0499. KEGG R01975.
- H2O + NAD(+) + 4-trimethylammoniobutanal <=> 2 H(+) + NADH(2-) + 4-(trimethylammonio)butanoate in the intracellular. 4-Trimethylammoniobutanal:NAD+ 1-oxidoreductase (EC 1.2.1.3, 1.2.1.47), encoded by Astex_1745 or Astex_2049 or Astex_2097. KEGG R03283.
- H2O + L-saccharopine + NAD(+) <=> H(+) + NADH(2-) + allysine zwitterion + L-glutamate in the intracellular. N6-(L-1,3-Dicarboxypropyl)-L-lysine:NAD+ oxidoreductase (EC 1.5.1.9), encoded by MetaCyc_GJ7A_804_MONOMER. KEGG R02313.
- CoA + acetoacetyl-CoA(4-) <=> 2 acetyl-CoA(4-) in the intracellular. Acetyl-CoA:acetyl-CoA C-acetyltransferase (EC 2.3.1.16, 2.3.1.9), encoded by Astex_0841 or Astex_1020 or Astex_1078. KEGG R00238.
- a 2-oxocarboxylate + D-lysinium(1+) <=> a D-amino acid + 6-amino-2-oxohexanoic acid zwitterion in the intracellular. D-Lysine:2-oxocarboxylate aminotransferase (EC 2.6.1.21), encoded by Astex_2869. KEGG R02851.
- 2 H(+) + 2-oxoadipate(2-) + Enzyme N6-(lipoyl)lysine <=> CO(2) + [Dihydrolipoyllysine-residue succinyltransferase] S-glutaryldihydrolipoyllysine in the intracellular. 2-Oxoadipate:lipoamde 2-oxidoreductase(decarboxylating and acceptor-succinylating) (EC 1.2.4.2), encoded by Astex_0237. KEGG R01940.
- dihydrolipoylprotein + glutaryl-CoA(5-) <=> CoA + [Dihydrolipoyllysine-residue succinyltransferase] S-glutaryldihydrolipoyllysine in the intracellular. Glutaryl-CoA:dihydrolipoamide S-succinyltransferase (EC 2.3.1.61), encoded by Astex_0238. KEGG R02571.
- CO(2) + crotonoyl-CoA(4-) + a reduced electron-transfer flavoprotein <=> Electron-transferring flavoprotein + glutaryl-CoA(5-) in the intracellular. Glutaryl-CoA:(acceptor) 2,3-oxidoreductase (decarboxylating) (EC 1.3.8.6, 1.3.99.7), encoded by Astex_2048. KEGG R02488.